Path2Models BMID000000140664: Cyanoamino acid metabolism
Organism: Thermoproteus tenax (strain ATCC 35583 / NBRC 100435 / JCM 9277 / Kra 1)
10 reactions and 8 genes.
The model assigns no subsystems; reactions are grouped by the KEGG pathway of their KEGG reaction, so a group may be only a fragment of its pathway. Arrows are two-way because the pipeline did not curate directions.

- (6R)-5,10-methylenetetrahydrofolate + H2O + glycine <=> L-serine + (6S)-5,6,7,8-tetrahydrofolate in the intracellular. 5,10-Methylenetetrahydrofolate:glycine hydroxymethyltransferase (EC 2.1.2.1), encoded by glyA or MetaCyc_GJSY_1886_MONOMER.
- H2O + gamma-Glutamyl-beta-cyanoalanine <=> H(+) + 3-cyano-L-alaninate + L-glutamate in the intracellular. (5-Glutamyl)-peptide:amino-acid 5-glutamyltransferase (EC 2.3.2.2), encoded by TTX_RS01815.
- H2O + gamma-glutamyl-beta-aminopropiononitrile <=> β-aminopropionitrile + L-glutamate in the intracellular. gamma-Glutamyl-beta-aminopropiononitrile amidohydrolase (EC 2.3.2.2), encoded by TTX_RS01815.
- H2O + linamarin <=> beta-D-glucose + 2-hydroxy-2-methylpropanenitrile in the intracellular. RXN-5341.c (EC 3.2.1.21), encoded by TTX_RS07355.
- beta-D-glucose + (2R)-2-hydroxy-2-methylbutanenitrile <=> lotaustralin + H2O in the intracellular. RXN-9674.c (EC 3.2.1.21), encoded by TTX_RS07355.
- H2O + dhurrin <=> beta-D-glucose + (S)-4-hydroxymandelonitrile in the intracellular. RXN-9588.c (EC 3.2.1.-, 3.2.1.21), encoded by TTX_RS07355.
- H2O + (R)-amygdalin <=> (R)-prunasin + D-glucopyranose in the intracellular. amygdalin beta-glucosidase (EC 3.2.1.117, 3.2.1.21), encoded by TTX_RS07355.
- H2O + (R)-prunasin <=> mandelonitrile + D-glucopyranose in the intracellular. (R)-Prunasin beta-D-glucohydrolase (EC 3.2.1.118, 3.2.1.21), encoded by TTX_RS07355.
- H(+) + diphosphate(3-) + AMP + L-asparagine zwitterion <=> NH4(+) + ATP + L-aspartate(1-) in the intracellular. L-aspartate:ammonia ligase (AMP-forming) (EC 6.3.1.1, 6.3.5.4), encoded by TTX_RS01530 or MetaCyc_GJSY_306_MONOMER.
- NH4(+) + L-aspartate(1-) <=> L-asparagine zwitterion + H2O in the intracellular. L-Asparagine amidohydrolase (EC 3.5.1.1, 3.5.1.38, 3.5.5.4), encoded by TTX_RS01530 or MetaCyc_GJSY_1540_MONOMER or MetaCyc_GJSY_2031_MONOMER.